Glycerolipid metabolism in an organism or community that the file does not name
Subsystem of EcanceriGB1 (maureencarey/paradigm), a genome-scale metabolic model of an organism or community that the file does not name. It holds 98 reactions and 4 genes.
The model file names no subsystems; reactions are grouped by the subsystem or pathway that their identifiers have in BiGG, VMH, KEGG or MetaCyc, so a group may be only a fragment of its pathway.

1. Glycerol-3-phosphate: acyl-coa acyltransferase (16:0) (G3PAT160_1), EC 2.3.1.15
   Glycerol 3-phosphate + Palmitoyl-CoA (n-C16:0CoA) -> 1-hexadecanoyl-sn-glycerol 3-phosphate + CoA  (cytosol)
   Genes: ECANGB1_594-t39_1-p1

2. Acyl-CoA: diacylglycerol acyltransferase (18:0) (ACOADAGAT16018111Z180)
   1,2-Diacyl-sn-glycerol (1-hexadecanoyl,2-(11Z)-octadecenoyl, 16:0/18:1(11Z)) + Octadecanoyl-coa -> CoA + Triacylglycerol (16:0/18:1(11Z)/18:0)  (cytosol)
   Genes: ECANGB1_591-t39_1-p1

3. Triacylglycerol acylhydrolase (16:0/18:1(11Z)/18:0) (TAGAH16018111Z180)
   H2O + Triacylglycerol (16:0/18:1(11Z)/18:0) -> 1,2-Diacyl-sn-glycerol (1-hexadecanoyl,2-(11Z)-octadecenoyl, 16:0/18:1(11Z)) + H+ + Octadecanoate (n-C18:0)  (cytosol)
   Genes: ECANGB1_1144-t39_1-p1

4. Acyl-CoA: diacylglycerol acyltransferase (18:1(11Z)) (ACOADAGAT16018111Z18111Z)
   1,2-Diacyl-sn-glycerol (1-hexadecanoyl,2-(11Z)-octadecenoyl, 16:0/18:1(11Z)) + (11Z)-octadecenoyl-coa -> CoA + Triacylglycerol (16:0/18:1(11Z)/18:1(11Z))  (cytosol)
   Genes: ECANGB1_591-t39_1-p1

5. Triacylglycerol acylhydrolase (16:0/18:1(11Z)/18:1(11Z)) (TAGAH16018111Z18111Z)
   H2O + Triacylglycerol (16:0/18:1(11Z)/18:1(11Z)) -> 1,2-Diacyl-sn-glycerol (1-hexadecanoyl,2-(11Z)-octadecenoyl, 16:0/18:1(11Z)) + H+ + Octadecenoate (n-C18:1)  (cytosol)
   Genes: ECANGB1_1144-t39_1-p1

6. Acyl-CoA: diacylglycerol acyltransferase (18:1(9Z)) (ACOADAGAT16018111Z1819Z)
   1,2-Diacyl-sn-glycerol (1-hexadecanoyl,2-(11Z)-octadecenoyl, 16:0/18:1(11Z)) + (9Z)-octadecenoyl-coa -> CoA + Triacylglycerol (16:0/18:1(11Z)/18:1(9Z))  (cytosol)
   Genes: ECANGB1_591-t39_1-p1

7. Triacylglycerol acylhydrolase (16:0/18:1(11Z)/18:1(9Z)) (TAGAH16018111Z1819Z)
   H2O + Triacylglycerol (16:0/18:1(11Z)/18:1(9Z)) -> 1,2-Diacyl-sn-glycerol (1-hexadecanoyl,2-(11Z)-octadecenoyl, 16:0/18:1(11Z)) + H+ + Octadecenoate (18:1(9Z))  (cytosol)
   Genes: ECANGB1_1144-t39_1-p1

8. Acyl-CoA: diacylglycerol acyltransferase (18:3(5Z,9Z,12Z)) (ACOADAGAT16018111Z1835Z9Z12Z)
   1,2-Diacyl-sn-glycerol (1-hexadecanoyl,2-(11Z)-octadecenoyl, 16:0/18:1(11Z)) + Pinolenyl-coa -> CoA + Triacylglycerol (16:0/18:1(11Z)/18:3(5Z,9Z,12Z))  (cytosol)
   Genes: ECANGB1_591-t39_1-p1

9. Triacylglycerol acylhydrolase (16:0/18:1(11Z)/18:3(5Z,9Z,12Z)) (TAGAH16018111Z1835Z9Z12Z)
   H2O + Triacylglycerol (16:0/18:1(11Z)/18:3(5Z,9Z,12Z)) -> 1,2-Diacyl-sn-glycerol (1-hexadecanoyl,2-(11Z)-octadecenoyl, 16:0/18:1(11Z)) + H+ + Pinolenic acid (18:3(5Z,9Z,12Z))  (cytosol)
   Genes: ECANGB1_1144-t39_1-p1

10. 1,2-diacyl-sn-glycerol acylhydrolase (16:0/18:1(11Z)) (DAGAH16018111Z)
   1,2-Diacyl-sn-glycerol (1-hexadecanoyl,2-(11Z)-octadecenoyl, 16:0/18:1(11Z)) + H2O -> H+ + 1-monoacylglycerol (16:0) + Octadecenoate (n-C18:1)  (cytosol)
   Genes: ECANGB1_1144-t39_1-p1

11. Long-chain acyl-CoA synthetase (18:1(11Z)) (FACOAL18111Z)
   ATP + CoA + Octadecenoate (n-C18:1) -> AMP + (11Z)-octadecenoyl-coa + Diphosphate  (cytosol)
   Genes: ECANGB1_2528-t39_1-p1

12. Acyl-CoA: diacylglycerol acyltransferase (18:1(11Z)) (ACOADAGAT1801819Z18111Z)
   1,2-Diacyl-sn-glycerol (1-octadecanoyl,2-(9Z)-octadecenoyl, 18:0/18:1(9Z)) + (11Z)-octadecenoyl-coa -> CoA + Triacylglycerol (18:0/18:1(9Z)/18:1(11Z))  (cytosol)
   Genes: ECANGB1_591-t39_1-p1

13. Triacylglycerol acylhydrolase (18:0/18:1(9Z)/18:1(11Z)) (TAGAH1801819Z18111Z)
   H2O + Triacylglycerol (18:0/18:1(9Z)/18:1(11Z)) -> 1,2-Diacyl-sn-glycerol (1-octadecanoyl,2-(9Z)-octadecenoyl, 18:0/18:1(9Z)) + H+ + Octadecenoate (n-C18:1)  (cytosol)
   Genes: ECANGB1_1144-t39_1-p1

14. Acyl-CoA: diacylglycerol acyltransferase (18:4(5Z,9Z,12Z,15Z)) (ACOADAGAT1801819Z1845Z9Z12Z15Z)
   1,2-Diacyl-sn-glycerol (1-octadecanoyl,2-(9Z)-octadecenoyl, 18:0/18:1(9Z)) + Coniferonyl-coa -> CoA + Triacylglycerol (18:0/18:1(9Z)/18:4(5Z,9Z,12Z,15Z))  (cytosol)
   Genes: ECANGB1_591-t39_1-p1

15. Triacylglycerol acylhydrolase (18:0/18:1(9Z)/18:4(5Z,9Z,12Z,15Z)) (TAGAH1801819Z1845Z9Z12Z15Z)
   H2O + Triacylglycerol (18:0/18:1(9Z)/18:4(5Z,9Z,12Z,15Z)) -> 1,2-Diacyl-sn-glycerol (1-octadecanoyl,2-(9Z)-octadecenoyl, 18:0/18:1(9Z)) + Coniferonic acid (18:4(5Z,9Z,12Z,15Z))  (cytosol)
   Genes: ECANGB1_1144-t39_1-p1

16. 1,2-diacyl-sn-glycerol acylhydrolase (18:0/18:1(9Z)) (DAGAH1801819Z)
   1,2-Diacyl-sn-glycerol (1-octadecanoyl,2-(9Z)-octadecenoyl, 18:0/18:1(9Z)) + H2O -> H+ + 1-monoacylglycerol (18:0) + Octadecenoate (18:1(9Z))  (cytosol)
   Genes: ECANGB1_1144-t39_1-p1

17. Long-chain acyl-CoA synthetase (18:1(9Z)) (FACOAL181_1)
   ATP + CoA + Octadecenoate (18:1(9Z)) -> AMP + (9Z)-octadecenoyl-coa + Diphosphate  (cytosol)
   Genes: ECANGB1_2528-t39_1-p1

18. Acyl-CoA: diacylglycerol acyltransferase (18:1(9Z)) (ACOADAGAT18111Z1819Z1819Z)
   1,2-Diacyl-sn-glycerol (1-(11Z)-octadecenoyl,2-(9Z)-octadecenoyl, 18:1(11Z)/18:1(9Z)) + (9Z)-octadecenoyl-coa -> CoA + Triacylglycerol (18:1(11Z)/18:1(9Z)/18:1(9Z))  (cytosol)
   Genes: ECANGB1_591-t39_1-p1

19. Triacylglycerol acylhydrolase (18:1(11Z)/18:1(9Z)/18:1(9Z)) (TAGAH18111Z1819Z1819Z)
   H2O + Triacylglycerol (18:1(11Z)/18:1(9Z)/18:1(9Z)) -> 1,2-Diacyl-sn-glycerol (1-(11Z)-octadecenoyl,2-(9Z)-octadecenoyl, 18:1(11Z)/18:1(9Z)) + H+ + Octadecenoate (18:1(9Z))  (cytosol)
   Genes: ECANGB1_1144-t39_1-p1

20. Acyl-CoA: diacylglycerol acyltransferase (18:1(11Z)) (ACOADAGAT18111Z1819Z18111Z)
   1,2-Diacyl-sn-glycerol (1-(11Z)-octadecenoyl,2-(9Z)-octadecenoyl, 18:1(11Z)/18:1(9Z)) + (11Z)-octadecenoyl-coa -> CoA + Triacylglycerol (18:1(11Z)/18:1(9Z)/18:1(11Z))  (cytosol)
   Genes: ECANGB1_591-t39_1-p1

21. Triacylglycerol acylhydrolase (18:1(11Z)/18:1(9Z)/18:1(11Z)) (TAGAH18111Z1819Z18111Z)
   H2O + Triacylglycerol (18:1(11Z)/18:1(9Z)/18:1(11Z)) -> 1,2-Diacyl-sn-glycerol (1-(11Z)-octadecenoyl,2-(9Z)-octadecenoyl, 18:1(11Z)/18:1(9Z)) + H+ + Octadecenoate (n-C18:1)  (cytosol)
   Genes: ECANGB1_1144-t39_1-p1

22. Acyl-CoA: diacylglycerol acyltransferase (18:4(5Z,9Z,12Z,15Z)) (ACOADAGAT18111Z1819Z1845Z9Z12Z15Z)
   1,2-Diacyl-sn-glycerol (1-(11Z)-octadecenoyl,2-(9Z)-octadecenoyl, 18:1(11Z)/18:1(9Z)) + Coniferonyl-coa -> CoA + Triacylglycerol (18:1(11Z)/18:1(9Z)/18:4(5Z,9Z,12Z,15Z))  (cytosol)
   Genes: ECANGB1_591-t39_1-p1

23. Triacylglycerol acylhydrolase (18:1(11Z)/18:1(9Z)/18:4(5Z,9Z,12Z,15Z)) (TAGAH18111Z1819Z1845Z9Z12Z15Z)
   H2O + Triacylglycerol (18:1(11Z)/18:1(9Z)/18:4(5Z,9Z,12Z,15Z)) -> 1,2-Diacyl-sn-glycerol (1-(11Z)-octadecenoyl,2-(9Z)-octadecenoyl, 18:1(11Z)/18:1(9Z)) + Coniferonic acid (18:4(5Z,9Z,12Z,15Z))  (cytosol)
   Genes: ECANGB1_1144-t39_1-p1

24. Acyl-CoA: diacylglycerol acyltransferase (18:3(5Z,9Z,12Z)) (ACOADAGAT18111Z1819Z1835Z9Z12Z)
   1,2-Diacyl-sn-glycerol (1-(11Z)-octadecenoyl,2-(9Z)-octadecenoyl, 18:1(11Z)/18:1(9Z)) + Pinolenyl-coa -> CoA + Triacylglycerol (18:1(11Z)/18:1(9Z)/18:3(5Z,9Z,12Z))  (cytosol)
   Genes: ECANGB1_591-t39_1-p1

25. Triacylglycerol acylhydrolase (18:1(11Z)/18:1(9Z)/18:3(5Z,9Z,12Z)) (TAGAH18111Z1819Z1835Z9Z12Z)
   H2O + Triacylglycerol (18:1(11Z)/18:1(9Z)/18:3(5Z,9Z,12Z)) -> 1,2-Diacyl-sn-glycerol (1-(11Z)-octadecenoyl,2-(9Z)-octadecenoyl, 18:1(11Z)/18:1(9Z)) + H+ + Pinolenic acid (18:3(5Z,9Z,12Z))  (cytosol)
   Genes: ECANGB1_1144-t39_1-p1

26. Acyl-CoA: diacylglycerol acyltransferase (16:0) (ACOADAGAT18111Z1819Z160)
   1,2-Diacyl-sn-glycerol (1-(11Z)-octadecenoyl,2-(9Z)-octadecenoyl, 18:1(11Z)/18:1(9Z)) + Palmitoyl-CoA (n-C16:0CoA) -> CoA + Triacylglycerol (18:1(11Z)/18:1(9Z)/16:0)  (cytosol)
   Genes: ECANGB1_591-t39_1-p1

27. Triacylglycerol acylhydrolase (18:1(11Z)/18:1(9Z)/16:0) (TAGAH18111Z1819Z160)
   H2O + Triacylglycerol (18:1(11Z)/18:1(9Z)/16:0) -> 1,2-Diacyl-sn-glycerol (1-(11Z)-octadecenoyl,2-(9Z)-octadecenoyl, 18:1(11Z)/18:1(9Z)) + H+ + Hexadecanoate (n-C16:0)  (cytosol)
   Genes: ECANGB1_1144-t39_1-p1

28. Acyl-CoA: diacylglycerol acyltransferase (18:0) (ACOADAGAT18111Z1819Z180)
   1,2-Diacyl-sn-glycerol (1-(11Z)-octadecenoyl,2-(9Z)-octadecenoyl, 18:1(11Z)/18:1(9Z)) + Octadecanoyl-coa -> CoA + Triacylglycerol (18:1(11Z)/18:1(9Z)/18:0)  (cytosol)
   Genes: ECANGB1_591-t39_1-p1

29. Triacylglycerol acylhydrolase (18:1(11Z)/18:1(9Z)/18:0) (TAGAH18111Z1819Z180)
   H2O + Triacylglycerol (18:1(11Z)/18:1(9Z)/18:0) -> 1,2-Diacyl-sn-glycerol (1-(11Z)-octadecenoyl,2-(9Z)-octadecenoyl, 18:1(11Z)/18:1(9Z)) + H+ + Octadecanoate (n-C18:0)  (cytosol)
   Genes: ECANGB1_1144-t39_1-p1

30. 1,2-diacyl-sn-glycerol acylhydrolase (18:1(11Z)/18:1(9Z)) (DAGAH18111Z1819Z)
   1,2-Diacyl-sn-glycerol (1-(11Z)-octadecenoyl,2-(9Z)-octadecenoyl, 18:1(11Z)/18:1(9Z)) + H2O -> H+ + 1-monoacylglycerol (18:1(11Z)) + Octadecenoate (18:1(9Z))  (cytosol)
   Genes: ECANGB1_1144-t39_1-p1

31. Long-chain acyl-CoA synthetase (18:0) (FACOAL180_1)
   ATP + CoA + Octadecanoate (n-C18:0) -> AMP + Octadecanoyl-coa + Diphosphate  (cytosol)
   Genes: ECANGB1_2528-t39_1-p1

32. Acyl-CoA: diacylglycerol acyltransferase (18:0) (ACOADAGAT1601819Z180)
   1,2-Diacyl-sn-glycerol (1-hexadecanoyl,2-(9Z)-octadecenoyl, 16:0/18:1(9Z)) + Octadecanoyl-coa -> CoA + Triacylglycerol (16:0/18:1(9Z)/18:0)  (cytosol)
   Genes: ECANGB1_591-t39_1-p1

33. Triacylglycerol acylhydrolase (16:0/18:1(9Z)/18:0) (TAGAH1601819Z180)
   H2O + Triacylglycerol (16:0/18:1(9Z)/18:0) -> 1,2-Diacyl-sn-glycerol (1-hexadecanoyl,2-(9Z)-octadecenoyl, 16:0/18:1(9Z)) + H+ + Octadecanoate (n-C18:0)  (cytosol)
   Genes: ECANGB1_1144-t39_1-p1

34. Acyl-CoA: diacylglycerol acyltransferase (18:1(11Z)) (ACOADAGAT1601819Z18111Z)
   1,2-Diacyl-sn-glycerol (1-hexadecanoyl,2-(9Z)-octadecenoyl, 16:0/18:1(9Z)) + (11Z)-octadecenoyl-coa -> CoA + Triacylglycerol (16:0/18:1(9Z)/18:1(11Z))  (cytosol)
   Genes: ECANGB1_591-t39_1-p1

35. Triacylglycerol acylhydrolase (16:0/18:1(9Z)/18:1(11Z)) (TAGAH1601819Z18111Z)
   H2O + Triacylglycerol (16:0/18:1(9Z)/18:1(11Z)) -> 1,2-Diacyl-sn-glycerol (1-hexadecanoyl,2-(9Z)-octadecenoyl, 16:0/18:1(9Z)) + H+ + Octadecenoate (n-C18:1)  (cytosol)
   Genes: ECANGB1_1144-t39_1-p1

36. Acyl-CoA: diacylglycerol acyltransferase (18:1(9Z)) (ACOADAGAT1601819Z1819Z)
   1,2-Diacyl-sn-glycerol (1-hexadecanoyl,2-(9Z)-octadecenoyl, 16:0/18:1(9Z)) + (9Z)-octadecenoyl-coa -> CoA + Triacylglycerol (16:0/18:1(9Z)/18:1(9Z))  (cytosol)
   Genes: ECANGB1_591-t39_1-p1

37. Triacylglycerol acylhydrolase (16:0/18:1(9Z)/18:1(9Z)) (TAGAH1601819Z1819Z)
   H2O + Triacylglycerol (16:0/18:1(9Z)/18:1(9Z)) -> 1,2-Diacyl-sn-glycerol (1-hexadecanoyl,2-(9Z)-octadecenoyl, 16:0/18:1(9Z)) + H+ + Octadecenoate (18:1(9Z))  (cytosol)
   Genes: ECANGB1_1144-t39_1-p1

38. Acyl-CoA: diacylglycerol acyltransferase (18:3(5Z,9Z,12Z)) (ACOADAGAT1601819Z1835Z9Z12Z)
   1,2-Diacyl-sn-glycerol (1-hexadecanoyl,2-(9Z)-octadecenoyl, 16:0/18:1(9Z)) + Pinolenyl-coa -> CoA + Triacylglycerol (16:0/18:1(9Z)/18:3(5Z,9Z,12Z))  (cytosol)
   Genes: ECANGB1_591-t39_1-p1

39. Triacylglycerol acylhydrolase (16:0/18:1(9Z)/18:3(5Z,9Z,12Z)) (TAGAH1601819Z1835Z9Z12Z)
   H2O + Triacylglycerol (16:0/18:1(9Z)/18:3(5Z,9Z,12Z)) -> 1,2-Diacyl-sn-glycerol (1-hexadecanoyl,2-(9Z)-octadecenoyl, 16:0/18:1(9Z)) + H+ + Pinolenic acid (18:3(5Z,9Z,12Z))  (cytosol)
   Genes: ECANGB1_1144-t39_1-p1

40. Acyl-CoA: diacylglycerol acyltransferase (18:4(5Z,9Z,12Z,15Z)) (ACOADAGAT1601819Z1845Z9Z12Z15Z)
   1,2-Diacyl-sn-glycerol (1-hexadecanoyl,2-(9Z)-octadecenoyl, 16:0/18:1(9Z)) + Coniferonyl-coa -> CoA + Triacylglycerol (16:0/18:1(9Z)/18:4(5Z,9Z,12Z,15Z))  (cytosol)
   Genes: ECANGB1_591-t39_1-p1

41. Triacylglycerol acylhydrolase (16:0/18:1(9Z)/18:4(5Z,9Z,12Z,15Z)) (TAGAH1601819Z1845Z9Z12Z15Z)
   H2O + Triacylglycerol (16:0/18:1(9Z)/18:4(5Z,9Z,12Z,15Z)) -> 1,2-Diacyl-sn-glycerol (1-hexadecanoyl,2-(9Z)-octadecenoyl, 16:0/18:1(9Z)) + Coniferonic acid (18:4(5Z,9Z,12Z,15Z))  (cytosol)
   Genes: ECANGB1_1144-t39_1-p1

42. Acyl-CoA: diacylglycerol acyltransferase (16:0) (ACOADAGAT1601819Z160)
   1,2-Diacyl-sn-glycerol (1-hexadecanoyl,2-(9Z)-octadecenoyl, 16:0/18:1(9Z)) + Palmitoyl-CoA (n-C16:0CoA) -> CoA + Triacylglycerol (16:0/18:1(9Z)/16:0)  (cytosol)
   Genes: ECANGB1_591-t39_1-p1

43. Triacylglycerol acylhydrolase (16:0/18:1(9Z)/16:0) (TAGAH1601819Z160)
   H2O + Triacylglycerol (16:0/18:1(9Z)/16:0) -> 1,2-Diacyl-sn-glycerol (1-hexadecanoyl,2-(9Z)-octadecenoyl, 16:0/18:1(9Z)) + H+ + Hexadecanoate (n-C16:0)  (cytosol)
   Genes: ECANGB1_1144-t39_1-p1

44. 1,2-diacyl-sn-glycerol acylhydrolase (16:0/18:1(9Z)) (DAGAH1601819Z)
   1,2-Diacyl-sn-glycerol (1-hexadecanoyl,2-(9Z)-octadecenoyl, 16:0/18:1(9Z)) + H2O -> H+ + 1-monoacylglycerol (16:0) + Octadecenoate (18:1(9Z))  (cytosol)
   Genes: ECANGB1_1144-t39_1-p1

45. Glycerol-3-phosphate: acyl-coa acyltransferase (18:0) (G3PAT180_1)
   Glycerol 3-phosphate + Octadecanoyl-coa -> 1-octadecanoyl-sn-glycerol 3-phosphate + CoA  (cytosol)
   Genes: ECANGB1_594-t39_1-p1

46. Acyl-CoA: diacylglycerol acyltransferase (18:0) (ACOADAGAT1819Z1819Z180)
   1,2-Diacyl-sn-glycerol (1,2-di-(9Z)-octadecenoyl, 18:1(9Z)/18:1(9Z)) + Octadecanoyl-coa -> CoA + Triacylglycerol (18:1(9Z)/18:1(9Z)/18:0)  (cytosol)
   Genes: ECANGB1_591-t39_1-p1

47. Triacylglycerol acylhydrolase (18:1(9Z)/18:1(9Z)/18:0) (TAGAH1819Z1819Z180)
   H2O + Triacylglycerol (18:1(9Z)/18:1(9Z)/18:0) -> 1,2-Diacyl-sn-glycerol (1,2-di-(9Z)-octadecenoyl, 18:1(9Z)/18:1(9Z)) + H+ + Octadecanoate (n-C18:0)  (cytosol)
   Genes: ECANGB1_1144-t39_1-p1

48. Acyl-CoA: diacylglycerol acyltransferase (18:1(11Z)) (ACOADAGAT1819Z1819Z18111Z)
   1,2-Diacyl-sn-glycerol (1,2-di-(9Z)-octadecenoyl, 18:1(9Z)/18:1(9Z)) + (11Z)-octadecenoyl-coa -> CoA + Triacylglycerol (18:1(9Z)/18:1(9Z)/18:1(11Z))  (cytosol)
   Genes: ECANGB1_591-t39_1-p1

49. Triacylglycerol acylhydrolase (18:1(9Z)/18:1(9Z)/18:1(11Z)) (TAGAH1819Z1819Z18111Z)
   H2O + Triacylglycerol (18:1(9Z)/18:1(9Z)/18:1(11Z)) -> 1,2-Diacyl-sn-glycerol (1,2-di-(9Z)-octadecenoyl, 18:1(9Z)/18:1(9Z)) + H+ + Octadecenoate (n-C18:1)  (cytosol)
   Genes: ECANGB1_1144-t39_1-p1

50. Acyl-CoA: diacylglycerol acyltransferase (18:1(9Z)) (ACOADAGAT1819Z1819Z1819Z)
   1,2-Diacyl-sn-glycerol (1,2-di-(9Z)-octadecenoyl, 18:1(9Z)/18:1(9Z)) + (9Z)-octadecenoyl-coa -> CoA + Triacylglycerol (18:1(9Z)/18:1(9Z)/18:1(9Z))  (cytosol)
   Genes: ECANGB1_591-t39_1-p1

51. Triacylglycerol acylhydrolase (18:1(9Z)/18:1(9Z)/18:1(9Z)) (TAGAH1819Z1819Z1819Z)
   H2O + Triacylglycerol (18:1(9Z)/18:1(9Z)/18:1(9Z)) -> 1,2-Diacyl-sn-glycerol (1,2-di-(9Z)-octadecenoyl, 18:1(9Z)/18:1(9Z)) + H+ + Octadecenoate (18:1(9Z))  (cytosol)
   Genes: ECANGB1_1144-t39_1-p1

52. Acyl-CoA: diacylglycerol acyltransferase (18:3(5Z,9Z,12Z)) (ACOADAGAT1819Z1819Z1835Z9Z12Z)
   1,2-Diacyl-sn-glycerol (1,2-di-(9Z)-octadecenoyl, 18:1(9Z)/18:1(9Z)) + Pinolenyl-coa -> CoA + Triacylglycerol (18:1(9Z)/18:1(9Z)/18:3(5Z,9Z,12Z))  (cytosol)
   Genes: ECANGB1_591-t39_1-p1

53. Triacylglycerol acylhydrolase (18:1(9Z)/18:1(9Z)/18:3(5Z,9Z,12Z)) (TAGAH1819Z1819Z1835Z9Z12Z)
   H2O + Triacylglycerol (18:1(9Z)/18:1(9Z)/18:3(5Z,9Z,12Z)) -> 1,2-Diacyl-sn-glycerol (1,2-di-(9Z)-octadecenoyl, 18:1(9Z)/18:1(9Z)) + H+ + Pinolenic acid (18:3(5Z,9Z,12Z))  (cytosol)
   Genes: ECANGB1_1144-t39_1-p1

54. Acyl-CoA: diacylglycerol acyltransferase (16:0) (ACOADAGAT1819Z1819Z160)
   1,2-Diacyl-sn-glycerol (1,2-di-(9Z)-octadecenoyl, 18:1(9Z)/18:1(9Z)) + Palmitoyl-CoA (n-C16:0CoA) -> CoA + Triacylglycerol (18:1(9Z)/18:1(9Z)/16:0)  (cytosol)
   Genes: ECANGB1_591-t39_1-p1

55. Triacylglycerol acylhydrolase (18:1(9Z)/18:1(9Z)/16:0) (TAGAH1819Z1819Z160)
   H2O + Triacylglycerol (18:1(9Z)/18:1(9Z)/16:0) -> 1,2-Diacyl-sn-glycerol (1,2-di-(9Z)-octadecenoyl, 18:1(9Z)/18:1(9Z)) + H+ + Hexadecanoate (n-C16:0)  (cytosol)
   Genes: ECANGB1_1144-t39_1-p1

56. Acyl-CoA: diacylglycerol acyltransferase (18:4(5Z,9Z,12Z,15Z)) (ACOADAGAT1819Z1819Z1845Z9Z12Z15Z)
   1,2-Diacyl-sn-glycerol (1,2-di-(9Z)-octadecenoyl, 18:1(9Z)/18:1(9Z)) + Coniferonyl-coa -> CoA + Triacylglycerol (18:1(9Z)/18:1(9Z)/18:4(5Z,9Z,12Z,15Z))  (cytosol)
   Genes: ECANGB1_591-t39_1-p1

57. Triacylglycerol acylhydrolase (18:1(9Z)/18:1(9Z)/18:4(5Z,9Z,12Z,15Z)) (TAGAH1819Z1819Z1845Z9Z12Z15Z)
   H2O + Triacylglycerol (18:1(9Z)/18:1(9Z)/18:4(5Z,9Z,12Z,15Z)) -> 1,2-Diacyl-sn-glycerol (1,2-di-(9Z)-octadecenoyl, 18:1(9Z)/18:1(9Z)) + Coniferonic acid (18:4(5Z,9Z,12Z,15Z))  (cytosol)
   Genes: ECANGB1_1144-t39_1-p1

58. 1,2-diacyl-sn-glycerol acylhydrolase (18:1(9Z)/18:1(9Z)) (DAGAH1819Z1819Z)
   1,2-Diacyl-sn-glycerol (1,2-di-(9Z)-octadecenoyl, 18:1(9Z)/18:1(9Z)) + H2O -> H+ + 1-monoacylglycerol (18:1(9Z)) + Octadecenoate (18:1(9Z))  (cytosol)
   Genes: ECANGB1_1144-t39_1-p1

59. Acyl-CoA: diacylglycerol acyltransferase (18:0) (ACOADAGAT18111Z18111Z180)
   1,2-Diacyl-sn-glycerol (1,2-di-(11Z)-octadecenoyl, 18:1(11Z)/18:1(11Z)) + Octadecanoyl-coa -> CoA + Triacylglycerol (18:1(11Z)/18:1(11Z)/18:0)  (cytosol)
   Genes: ECANGB1_591-t39_1-p1

60. Triacylglycerol acylhydrolase (18:1(11Z)/18:1(11Z)/18:0) (TAGAH18111Z18111Z180)
   H2O + Triacylglycerol (18:1(11Z)/18:1(11Z)/18:0) -> 1,2-Diacyl-sn-glycerol (1,2-di-(11Z)-octadecenoyl, 18:1(11Z)/18:1(11Z)) + H+ + Octadecanoate (n-C18:0)  (cytosol)
   Genes: ECANGB1_1144-t39_1-p1

61. Acyl-CoA: diacylglycerol acyltransferase (16:0) (ACOADAGAT18111Z18111Z160)
   1,2-Diacyl-sn-glycerol (1,2-di-(11Z)-octadecenoyl, 18:1(11Z)/18:1(11Z)) + Palmitoyl-CoA (n-C16:0CoA) -> CoA + Triacylglycerol (18:1(11Z)/18:1(11Z)/16:0)  (cytosol)
   Genes: ECANGB1_591-t39_1-p1

62. Triacylglycerol acylhydrolase (18:1(11Z)/18:1(11Z)/16:0) (TAGAH18111Z18111Z160)
   H2O + Triacylglycerol (18:1(11Z)/18:1(11Z)/16:0) -> 1,2-Diacyl-sn-glycerol (1,2-di-(11Z)-octadecenoyl, 18:1(11Z)/18:1(11Z)) + H+ + Hexadecanoate (n-C16:0)  (cytosol)
   Genes: ECANGB1_1144-t39_1-p1

63. 1,2-diacyl-sn-glycerol acylhydrolase (18:1(11Z)/18:1(11Z)) (DAGAH18111Z18111Z)
   1,2-Diacyl-sn-glycerol (1,2-di-(11Z)-octadecenoyl, 18:1(11Z)/18:1(11Z)) + H2O -> H+ + 1-monoacylglycerol (18:1(11Z)) + Octadecenoate (n-C18:1)  (cytosol)
   Genes: ECANGB1_1144-t39_1-p1

64. Acyl-CoA: diacylglycerol acyltransferase (18:1(9Z)) (ACOADAGAT18111Z18111Z1819Z)
   1,2-Diacyl-sn-glycerol (1,2-di-(11Z)-octadecenoyl, 18:1(11Z)/18:1(11Z)) + (9Z)-octadecenoyl-coa -> CoA + Triacylglycerol (18:1(11Z)/18:1(11Z)/18:1(9Z))  (cytosol)
   Genes: ECANGB1_591-t39_1-p1

65. Triacylglycerol acylhydrolase (18:1(11Z)/18:1(11Z)/18:1(9Z)) (TAGAH18111Z18111Z1819Z)
   H2O + Triacylglycerol (18:1(11Z)/18:1(11Z)/18:1(9Z)) -> 1,2-Diacyl-sn-glycerol (1,2-di-(11Z)-octadecenoyl, 18:1(11Z)/18:1(11Z)) + H+ + Octadecenoate (18:1(9Z))  (cytosol)
   Genes: ECANGB1_1144-t39_1-p1

66. Acyl-CoA: diacylglycerol acyltransferase (18:4(5Z,9Z,12Z,15Z)) (ACOADAGAT18111Z18111Z1845Z9Z12Z15Z)
   1,2-Diacyl-sn-glycerol (1,2-di-(11Z)-octadecenoyl, 18:1(11Z)/18:1(11Z)) + Coniferonyl-coa -> CoA + Triacylglycerol (18:1(11Z)/18:1(11Z)/18:4(5Z,9Z,12Z,15Z))  (cytosol)
   Genes: ECANGB1_591-t39_1-p1

67. Triacylglycerol acylhydrolase (18:1(11Z)/18:1(11Z)/18:4(5Z,9Z,12Z,15Z)) (TAGAH18111Z18111Z1845Z9Z12Z15Z)
   H2O + Triacylglycerol (18:1(11Z)/18:1(11Z)/18:4(5Z,9Z,12Z,15Z)) -> 1,2-Diacyl-sn-glycerol (1,2-di-(11Z)-octadecenoyl, 18:1(11Z)/18:1(11Z)) + Coniferonic acid (18:4(5Z,9Z,12Z,15Z))  (cytosol)
   Genes: ECANGB1_1144-t39_1-p1

68. Acyl-CoA: diacylglycerol acyltransferase (18:1(11Z)) (ACOADAGAT18111Z18111Z18111Z)
   1,2-Diacyl-sn-glycerol (1,2-di-(11Z)-octadecenoyl, 18:1(11Z)/18:1(11Z)) + (11Z)-octadecenoyl-coa -> CoA + Triacylglycerol (18:1(11Z)/18:1(11Z)/18:1(11Z))  (cytosol)
   Genes: ECANGB1_591-t39_1-p1

69. Triacylglycerol acylhydrolase (18:1(11Z)/18:1(11Z)/18:1(11Z)) (TAGAH18111Z18111Z18111Z)
   H2O + Triacylglycerol (18:1(11Z)/18:1(11Z)/18:1(11Z)) -> 1,2-Diacyl-sn-glycerol (1,2-di-(11Z)-octadecenoyl, 18:1(11Z)/18:1(11Z)) + H+ + Octadecenoate (n-C18:1)  (cytosol)
   Genes: ECANGB1_1144-t39_1-p1

70. Acyl-CoA: diacylglycerol acyltransferase (18:3(5Z,9Z,12Z)) (ACOADAGAT18111Z18111Z1835Z9Z12Z)
   1,2-Diacyl-sn-glycerol (1,2-di-(11Z)-octadecenoyl, 18:1(11Z)/18:1(11Z)) + Pinolenyl-coa -> CoA + Triacylglycerol (18:1(11Z)/18:1(11Z)/18:3(5Z,9Z,12Z))  (cytosol)
   Genes: ECANGB1_591-t39_1-p1

71. Triacylglycerol acylhydrolase (18:1(11Z)/18:1(11Z)/18:3(5Z,9Z,12Z)) (TAGAH18111Z18111Z1835Z9Z12Z)
   H2O + Triacylglycerol (18:1(11Z)/18:1(11Z)/18:3(5Z,9Z,12Z)) -> 1,2-Diacyl-sn-glycerol (1,2-di-(11Z)-octadecenoyl, 18:1(11Z)/18:1(11Z)) + H+ + Pinolenic acid (18:3(5Z,9Z,12Z))  (cytosol)
   Genes: ECANGB1_1144-t39_1-p1

72. Acyl-CoA: diacylglycerol acyltransferase (18:0) (ACOADAGAT1819Z18111Z180)
   1,2-Diacyl-sn-glycerol (1-(9Z)-octadecenoyl,2-(11Z)-octadecenoyl, 18:1(9Z)/18:1(11Z)) + Octadecanoyl-coa -> CoA + Triacylglycerol (18:1(9Z)/18:1(11Z)/18:0)  (cytosol)
   Genes: ECANGB1_591-t39_1-p1

73. Triacylglycerol acylhydrolase (18:1(9Z)/18:1(11Z)/18:0) (TAGAH1819Z18111Z180)
   H2O + Triacylglycerol (18:1(9Z)/18:1(11Z)/18:0) -> 1,2-Diacyl-sn-glycerol (1-(9Z)-octadecenoyl,2-(11Z)-octadecenoyl, 18:1(9Z)/18:1(11Z)) + H+ + Octadecanoate (n-C18:0)  (cytosol)
   Genes: ECANGB1_1144-t39_1-p1

74. Acyl-CoA: diacylglycerol acyltransferase (18:4(5Z,9Z,12Z,15Z)) (ACOADAGAT1819Z18111Z1845Z9Z12Z15Z)
   1,2-Diacyl-sn-glycerol (1-(9Z)-octadecenoyl,2-(11Z)-octadecenoyl, 18:1(9Z)/18:1(11Z)) + Coniferonyl-coa -> CoA + Triacylglycerol (18:1(9Z)/18:1(11Z)/18:4(5Z,9Z,12Z,15Z))  (cytosol)
   Genes: ECANGB1_591-t39_1-p1

75. Triacylglycerol acylhydrolase (18:1(9Z)/18:1(11Z)/18:4(5Z,9Z,12Z,15Z)) (TAGAH1819Z18111Z1845Z9Z12Z15Z)
   H2O + Triacylglycerol (18:1(9Z)/18:1(11Z)/18:4(5Z,9Z,12Z,15Z)) -> 1,2-Diacyl-sn-glycerol (1-(9Z)-octadecenoyl,2-(11Z)-octadecenoyl, 18:1(9Z)/18:1(11Z)) + Coniferonic acid (18:4(5Z,9Z,12Z,15Z))  (cytosol)
   Genes: ECANGB1_1144-t39_1-p1

76. Acyl-CoA: diacylglycerol acyltransferase (18:1(9Z)) (ACOADAGAT1819Z18111Z1819Z)
   1,2-Diacyl-sn-glycerol (1-(9Z)-octadecenoyl,2-(11Z)-octadecenoyl, 18:1(9Z)/18:1(11Z)) + (9Z)-octadecenoyl-coa -> CoA + Triacylglycerol (18:1(9Z)/18:1(11Z)/18:1(9Z))  (cytosol)
   Genes: ECANGB1_591-t39_1-p1

77. Triacylglycerol acylhydrolase (18:1(9Z)/18:1(11Z)/18:1(9Z)) (TAGAH1819Z18111Z1819Z)
   H2O + Triacylglycerol (18:1(9Z)/18:1(11Z)/18:1(9Z)) -> 1,2-Diacyl-sn-glycerol (1-(9Z)-octadecenoyl,2-(11Z)-octadecenoyl, 18:1(9Z)/18:1(11Z)) + H+ + Octadecenoate (18:1(9Z))  (cytosol)
   Genes: ECANGB1_1144-t39_1-p1

78. Acyl-CoA: diacylglycerol acyltransferase (18:3(5Z,9Z,12Z)) (ACOADAGAT1819Z18111Z1835Z9Z12Z)
   1,2-Diacyl-sn-glycerol (1-(9Z)-octadecenoyl,2-(11Z)-octadecenoyl, 18:1(9Z)/18:1(11Z)) + Pinolenyl-coa -> CoA + Triacylglycerol (18:1(9Z)/18:1(11Z)/18:3(5Z,9Z,12Z))  (cytosol)
   Genes: ECANGB1_591-t39_1-p1

79. Triacylglycerol acylhydrolase (18:1(9Z)/18:1(11Z)/18:3(5Z,9Z,12Z)) (TAGAH1819Z18111Z1835Z9Z12Z)
   H2O + Triacylglycerol (18:1(9Z)/18:1(11Z)/18:3(5Z,9Z,12Z)) -> 1,2-Diacyl-sn-glycerol (1-(9Z)-octadecenoyl,2-(11Z)-octadecenoyl, 18:1(9Z)/18:1(11Z)) + H+ + Pinolenic acid (18:3(5Z,9Z,12Z))  (cytosol)
   Genes: ECANGB1_1144-t39_1-p1

80. 1,2-diacyl-sn-glycerol acylhydrolase (18:1(9Z)/18:1(11Z)) (DAGAH1819Z18111Z)
   1,2-Diacyl-sn-glycerol (1-(9Z)-octadecenoyl,2-(11Z)-octadecenoyl, 18:1(9Z)/18:1(11Z)) + H2O -> H+ + 1-monoacylglycerol (18:1(9Z)) + Octadecenoate (n-C18:1)  (cytosol)
   Genes: ECANGB1_1144-t39_1-p1

81. Acyl-CoA: diacylglycerol acyltransferase (16:0) (ACOADAGAT1819Z18111Z160)
   1,2-Diacyl-sn-glycerol (1-(9Z)-octadecenoyl,2-(11Z)-octadecenoyl, 18:1(9Z)/18:1(11Z)) + Palmitoyl-CoA (n-C16:0CoA) -> CoA + Triacylglycerol (18:1(9Z)/18:1(11Z)/16:0)  (cytosol)
   Genes: ECANGB1_591-t39_1-p1

82. Triacylglycerol acylhydrolase (18:1(9Z)/18:1(11Z)/16:0) (TAGAH1819Z18111Z160)
   H2O + Triacylglycerol (18:1(9Z)/18:1(11Z)/16:0) -> 1,2-Diacyl-sn-glycerol (1-(9Z)-octadecenoyl,2-(11Z)-octadecenoyl, 18:1(9Z)/18:1(11Z)) + H+ + Hexadecanoate (n-C16:0)  (cytosol)
   Genes: ECANGB1_1144-t39_1-p1

83. Acyl-CoA: diacylglycerol acyltransferase (18:1(11Z)) (ACOADAGAT1819Z18111Z18111Z)
   1,2-Diacyl-sn-glycerol (1-(9Z)-octadecenoyl,2-(11Z)-octadecenoyl, 18:1(9Z)/18:1(11Z)) + (11Z)-octadecenoyl-coa -> CoA + Triacylglycerol (18:1(9Z)/18:1(11Z)/18:1(11Z))  (cytosol)
   Genes: ECANGB1_591-t39_1-p1

84. Triacylglycerol acylhydrolase (18:1(9Z)/18:1(11Z)/18:1(11Z)) (TAGAH1819Z18111Z18111Z)
   H2O + Triacylglycerol (18:1(9Z)/18:1(11Z)/18:1(11Z)) -> 1,2-Diacyl-sn-glycerol (1-(9Z)-octadecenoyl,2-(11Z)-octadecenoyl, 18:1(9Z)/18:1(11Z)) + H+ + Octadecenoate (n-C18:1)  (cytosol)
   Genes: ECANGB1_1144-t39_1-p1

85. Acyl-CoA: diacylglycerol acyltransferase (18:0) (ACOADAGAT1801819Z180)
   1,2-Diacyl-sn-glycerol (1-octadecanoyl,2-(9Z)-octadecenoyl, 18:0/18:1(9Z)) + Octadecanoyl-coa -> CoA + Triacylglycerol (18:0/18:1(9Z)/18:0)  (cytosol)
   Genes: ECANGB1_591-t39_1-p1

86. Triacylglycerol acylhydrolase (18:0/18:1(9Z)/18:0) (TAGAH1801819Z180)
   H2O + Triacylglycerol (18:0/18:1(9Z)/18:0) -> 1,2-Diacyl-sn-glycerol (1-octadecanoyl,2-(9Z)-octadecenoyl, 18:0/18:1(9Z)) + H+ + Octadecanoate (n-C18:0)  (cytosol)
   Genes: ECANGB1_1144-t39_1-p1

87. Acyl-CoA: diacylglycerol acyltransferase (16:0) (ACOADAGAT1801819Z160)
   1,2-Diacyl-sn-glycerol (1-octadecanoyl,2-(9Z)-octadecenoyl, 18:0/18:1(9Z)) + Palmitoyl-CoA (n-C16:0CoA) -> CoA + Triacylglycerol (18:0/18:1(9Z)/16:0)  (cytosol)
   Genes: ECANGB1_591-t39_1-p1

88. Triacylglycerol acylhydrolase (18:0/18:1(9Z)/16:0) (TAGAH1801819Z160)
   H2O + Triacylglycerol (18:0/18:1(9Z)/16:0) -> 1,2-Diacyl-sn-glycerol (1-octadecanoyl,2-(9Z)-octadecenoyl, 18:0/18:1(9Z)) + H+ + Hexadecanoate (n-C16:0)  (cytosol)
   Genes: ECANGB1_1144-t39_1-p1

89. Acyl-CoA: diacylglycerol acyltransferase (18:1(9Z)) (ACOADAGAT1801819Z1819Z)
   1,2-Diacyl-sn-glycerol (1-octadecanoyl,2-(9Z)-octadecenoyl, 18:0/18:1(9Z)) + (9Z)-octadecenoyl-coa -> CoA + Triacylglycerol (18:0/18:1(9Z)/18:1(9Z))  (cytosol)
   Genes: ECANGB1_591-t39_1-p1

90. Triacylglycerol acylhydrolase (18:0/18:1(9Z)/18:1(9Z)) (TAGAH1801819Z1819Z)
   H2O + Triacylglycerol (18:0/18:1(9Z)/18:1(9Z)) -> 1,2-Diacyl-sn-glycerol (1-octadecanoyl,2-(9Z)-octadecenoyl, 18:0/18:1(9Z)) + H+ + Octadecenoate (18:1(9Z))  (cytosol)
   Genes: ECANGB1_1144-t39_1-p1

91. Acyl-CoA: diacylglycerol acyltransferase (18:3(5Z,9Z,12Z)) (ACOADAGAT1801819Z1835Z9Z12Z)
   1,2-Diacyl-sn-glycerol (1-octadecanoyl,2-(9Z)-octadecenoyl, 18:0/18:1(9Z)) + Pinolenyl-coa -> CoA + Triacylglycerol (18:0/18:1(9Z)/18:3(5Z,9Z,12Z))  (cytosol)
   Genes: ECANGB1_591-t39_1-p1

92. Triacylglycerol acylhydrolase (18:0/18:1(9Z)/18:3(5Z,9Z,12Z)) (TAGAH1801819Z1835Z9Z12Z)
   H2O + Triacylglycerol (18:0/18:1(9Z)/18:3(5Z,9Z,12Z)) -> 1,2-Diacyl-sn-glycerol (1-octadecanoyl,2-(9Z)-octadecenoyl, 18:0/18:1(9Z)) + H+ + Pinolenic acid (18:3(5Z,9Z,12Z))  (cytosol)
   Genes: ECANGB1_1144-t39_1-p1

93. Glycerol-3-phosphate: acyl-coa acyltransferase (18:1(9Z)) (G3PAT1819Z)
   Glycerol 3-phosphate + (9Z)-octadecenoyl-coa -> 1-octadec-9-enoyl-sn-glycerol 3-phosphate + CoA  (cytosol)
   Genes: ECANGB1_594-t39_1-p1

94. Glycerol-3-phosphate: acyl-coa acyltransferase (18:1(11Z)) (G3PAT181_1)
   Glycerol 3-phosphate + (11Z)-octadecenoyl-coa -> 1-octadec-11-enoyl-sn-glycerol 3-phosphate + CoA  (cytosol)
   Genes: ECANGB1_594-t39_1-p1

95. Acyl-CoA: diacylglycerol acyltransferase (18:4(5Z,9Z,12Z,15Z)) (ACOADAGAT16018111Z1845Z9Z12Z15Z)
   1,2-Diacyl-sn-glycerol (1-hexadecanoyl,2-(11Z)-octadecenoyl, 16:0/18:1(11Z)) + Coniferonyl-coa -> CoA + Triacylglycerol (16:0/18:1(11Z)/18:4(5Z,9Z,12Z,15Z))  (cytosol)
   Genes: ECANGB1_591-t39_1-p1

96. Triacylglycerol acylhydrolase (16:0/18:1(11Z)/18:4(5Z,9Z,12Z,15Z)) (TAGAH16018111Z1845Z9Z12Z15Z)
   H2O + Triacylglycerol (16:0/18:1(11Z)/18:4(5Z,9Z,12Z,15Z)) -> 1,2-Diacyl-sn-glycerol (1-hexadecanoyl,2-(11Z)-octadecenoyl, 16:0/18:1(11Z)) + Coniferonic acid (18:4(5Z,9Z,12Z,15Z))  (cytosol)
   Genes: ECANGB1_1144-t39_1-p1

97. Acyl-CoA: diacylglycerol acyltransferase (16:0) (ACOADAGAT16018111Z160)
   1,2-Diacyl-sn-glycerol (1-hexadecanoyl,2-(11Z)-octadecenoyl, 16:0/18:1(11Z)) + Palmitoyl-CoA (n-C16:0CoA) -> CoA + Triacylglycerol (16:0/18:1(11Z)/16:0)  (cytosol)
   Genes: ECANGB1_591-t39_1-p1

98. Triacylglycerol acylhydrolase (16:0/18:1(11Z)/16:0) (TAGAH16018111Z160)
   H2O + Triacylglycerol (16:0/18:1(11Z)/16:0) -> 1,2-Diacyl-sn-glycerol (1-hexadecanoyl,2-(11Z)-octadecenoyl, 16:0/18:1(11Z)) + H+ + Hexadecanoate (n-C16:0)  (cytosol)
   Genes: ECANGB1_1144-t39_1-p1